all_models_refined (auz107/DS_Lab), a genome-scale metabolic model of Pseudomonas aeruginosa: subsystems with one or two reactions

Fatty Acid Metabolism
- 2 Acetyl-CoA <-> Acetoacetyl-CoA + CoA in the cytosol. acetyl-CoA C-acetyltransferase (EC 2.3.1.9), encoded by atoB.

Asparagine metabolism
- L-Aspartate + ATP + L-Glutamine + H2O -> AMP + L-Asparagine + L-Glutamate + H+ + Diphosphate in the cytosol. asparagine synthase (glutamine-hydrolysing) (EC 6.3.5.4), encoded by phzH or PA3459 or PA2084.
- 2-Oxoglutarate + L-Aspartate <-> L-Glutamate + Oxaloacetate in the cytosol. aspartate transaminase, encoded by aruH.

Alanine Metabolism
- D-Alanine + FAD + H2O -> FADH2 + Ammonium + Pyruvate in the cytosol. D-Amino acid dehydrogenase (EC 1.4.99.1), encoded by dadA.

Enterochelin Biosynthesis
- 3 (2,3-Dihydroxybenzoyl)adenylate + 3 L-seryl-AMP -> 6 AMP + Enterochelin + 9 H+ in the cytosol. enterochelin synthase, encoded by pcpS.

Central Metabolism
- H2O [cytosol] + D-Glucono-1,5-lactone [extracellular space] <-> H+ [cytosol] + D-Gluconate [extracellular space]. Gluconolactonase, encoded by PA1740 or PA1293.

Glutamate and Glutamine Biosynthesis
- L-Glutamate + H2O + NADP+ <-> 2-Oxoglutarate + H+ + NADPH + Ammonium in the cytosol. glutamate dehydrogenase (NADP) (EC 1.4.1.13, 1.4.1.3, 1.4.1.4), encoded by gdhA.
- 2-Oxoglutarate + L-Glutamine + H+ + NADPH -> 2 L-Glutamate + NADP+ in the cytosol. glutamate synthase (NADPH) (EC 1.4.1.13), encoded by gltB and gltD.

spontaneous
- CO2 + H2O <-> H+ + Bicarbonate in the cytosol. carbonate dehydratase (HCO3 equilibration reaction) (EC 4.2.1.1), encoded by cynT.

Membrane Lipid Metabolism
- acyl carrier protein + Malonyl-CoA <-> CoA + Malonyl-[acyl-carrier protein] in the cytosol. Malonyl-CoA-ACP transacylase (EC 2.3.1.-, 2.3.1.0, 2.3.1.39), encoded by fabD.
- H+ + Malonyl-[acyl-carrier protein] -> Acetyl-ACP + CO2 in the cytosol. Malonyl-ACP decarboxylase (EC 2.3.1, 4.1.1.87), encoded by fabF2 or fabF1.

Dentrification
- 2 H+ [cytosol] + Nitrate [cytosol] + Ubiquinol-8 [cytosol] -> H2O [cytosol] + Nitrite [cytosol] + Ubiquinone-8 [cytosol] + 2 H+ [extracellular space]. Nitrate reductase (Ubiquinol-8), encoded by napA or (narG and narH and narI and narJ).

Benzoate Degradation
- 3-Oxoadipate + Succinyl-CoA <-> 3-Oxoadipyl-CoA + Succinate in the cytosol. 3-oxoadipate CoA-transferase, encoded by dhcA and dhcB.

colanic acid synthesis
- H2O + 2 NAD+ + UDPglucose <-> 3 H+ + 2 NADH + UDP-D-glucuronate in the cytosol. UDPglucose 6-dehydrogenase (EC 1.1.1.22), encoded by PA3559 or PA2022 or algD.